Folate biosynthesis in Lacticaseibacillus rhamnosus
Subsystem of Lactobacillus rhamnosus strain 186_LRHA (Tjmoutinho/Lactobacillus), a genome-scale metabolic model of Lacticaseibacillus rhamnosus. It holds 4 reactions and 2 genes.
The model file names no subsystems; reactions are grouped by the subsystem or pathway that their identifiers have in BiGG, VMH, KEGG or MetaCyc, so a group may be only a fragment of its pathway.

1. 5,6,7,8-tetrahydrobiopterin:NAD+ oxidoreductase (rxn01313_c), EC 1.5.1.34, 1.6.99.7
   NADH + H+ + Dihydrobiopterin <-> NAD + Tetrahydrobiopterin  (cytosol)
   Genes: 47715__SBML_DOTeSBML_DOT__peg_._316

2. 5,6,7,8-tetrahydrobiopterin:NADP+ oxidoreductase (rxn01314_c), EC 1.5.1.34
   NADPH + H+ + Dihydrobiopterin <-> NADP + Tetrahydrobiopterin  (cytosol)
   Genes: 47715__SBML_DOTeSBML_DOT__peg_._316

3. 7,8-dihydropteroate:L-glutamate ligase (ADP-forming) (rxn01603_c), EC 6.3.2.12, 6.3.2.17
   ATP + L-Glutamate + Dihydropteroate -> ADP + Phosphate + H+ + Dihydrofolate  (cytosol)
   Genes: 47715__SBML_DOTeSBML_DOT__peg_._1168 and 47715__SBML_DOTeSBML_DOT__peg_._1168

4. Tetrahydrofolate:L-glutamate gamma-ligase (ADP-forming) (rxn00689_c), EC 6.3.2.17
   ATP + L-Glutamate + Tetrahydrofolate -> ADP + Phosphate + H+ + THF-L-glutamate  (cytosol)
   Genes: 47715__SBML_DOTeSBML_DOT__peg_._1168 and 47715__SBML_DOTeSBML_DOT__peg_._1168